Reactions with no subsystem in an organism or community that the file does not name
Subsystem of GEM-iWP2 (zhanglab/GEM-iWP2), a genome-scale metabolic model of an organism or community that the file does not name. It holds 17 reactions and 28 genes.

reaction | equation | compartment | EC | gene rule | PMID
FBA: fructose-bisphosphate aldolase | D-Fructose 1,6-bisphosphate ⇌ Dihydroxyacetone phosphate + Glyceraldehyde 3-phosphate | cytosol | 4.1.2.13 | sps_RS12980 | -
TPI: triose-phosphate isomerase | Dihydroxyacetone phosphate ⇌ Glyceraldehyde 3-phosphate | cytosol | 5.3.1.1 | sps_RS20970 | -
GAPD: glyceraldehyde-3-phosphate dehydrogenase (NAD) | Glyceraldehyde 3-phosphate + Nicotinamide adenine dinucleotide + Phosphate ⇌ 3-Phospho-D-glyceroyl phosphate + H+ + Nicotinamide adenine dinucleotide - reduced | cytosol | 1.2.1.59 | sps_RS20735 or sps_RS04460 or sps_RS26180 or sps_RS04450 | -
PGK: phosphoglycerate kinase | 3-Phospho-D-glyceroyl phosphate + ADP ⇌ 3-Phospho-D-glycerate + ATP | cytosol | 2.7.2.3 | sps_RS12985 | -
PGM: phosphoglycerate mutase | 3-Phospho-D-glycerate ⇌ D-Glycerate 2-phosphate | cytosol | 5.4.2.12 | sps_RS27685 | -
ENO: enolase | D-Glycerate 2-phosphate ⇌ H2O + Phosphoenolpyruvate | cytosol | 4.2.1.11 | sps_RS20250 | -
PYK: pyruvate kinase | ADP + H+ + Phosphoenolpyruvate → ATP + Pyruvate | cytosol | 2.7.1.40 | sps_RS05545 | -
PDH: pyruvate dehydrogenase | Coenzyme A + Nicotinamide adenine dinucleotide + Pyruvate → Acetyl-CoA + CO2 + Nicotinamide adenine dinucleotide - reduced | cytosol | 1.2.4.1 | sps_RS26455 and sps_RS26465 and sps_RS26460 | -
PPS: phosphoenolpyruvate synthase | ATP + H2O + Pyruvate → AMP + 2 H+ + Phosphoenolpyruvate + Phosphate | cytosol | 2.7.9.2 | sps_RS02625 | -
FBP: fructose-bisphosphatase | D-Fructose 1,6-bisphosphate + H2O → D-Fructose 6-phosphate + Phosphate | cytosol | 3.1.3.11 | sps_RS24310 | -
PGI: glucose-6-phosphate isomerase | D-Glucose 6-phosphate ⇌ D-Fructose 6-phosphate | cytosol | 5.3.1.9 | sps_RS11780 | -
HEX1: hexokinase | ATP + D-Glucose → ADP + D-Glucose 6-phosphate + H+ | cytosol | 2.7.1.4 | sps_RS02380 | -
OMP_CIT: citrate transport to periplasm (ompF, ompC, or oprF) | Citrate [extracellular space] ⇌ Citrate [periplasm] | several | - | sps_RS11770 or sps_RS24395 or sps_RS11360 or sps_RS14345 or sps_RS14350 or sps_RS10915 | -
TRE6PP: Trehalose Phosphotase | H2O + Trehalose-6P → 2 H+ + Phosphate + Trehalose | cytosol | 3.1.3.12 | Gap | -
GLCP: glycogen phosphorylase | glycogen + 4 Phosphate → 4 D-Glucose 1-phosphate + H2O | cytosol | 2.4.1.1 | sps_RS11345 or sps_RS11340 | -
GLGC: glucose-1-phosphate adenylyltransferase | ATP + D-Glucose 1-phosphate + H+ → ADPglucose + Diphosphate | cytosol | 2.7.7.13 | sps_RS11335 | -
GLCS1: glycogen synthase (ADPGlc) | 4 ADPglucose + H2O → 4 ADP + glycogen + 4 H+ | cytosol | 2.4.1.21 | sps_RS11330 | -